Biosynthesis of secondary metabolites - Brevibacterium spongiae (part 2 of 3)
KEGG pathway bspo01110
Organism: Brevibacterium spongiae (Prokaryotes > Bacteria > Actinomycetota > Brevibacterium)
Projected from a reference pathway through KEGG orthologs, so not all of it need apply to this organism.

Glyoxylate cycle (module M00012, partly present):
(3) cis-Aconitate <=> Isocitrate. Isocitrate <=> cis-Aconitate + H2O (R01900, EC 4.2.1.3). Catalysed by aconitate hydratase: L1F31_03930, acnA.
(4) Isocitrate <=> Glyoxylate. Isocitrate <=> Succinate + Glyoxylate (R00479, EC 4.1.3.1). Catalysed by isocitrate/methylisocitrate lyase: aceA (L1F31_02290).
(5) Acetyl-CoA + Glyoxylate <=> (S)-Malate. (S)-Malate + CoA <=> Acetyl-CoA + H2O + Glyoxylate (R00472, EC 2.3.3.9). Catalysed by malate synthase: aceB (L1F31_02295), aceB (L1F31_11855).
(6) (S)-Malate <=> Oxaloacetate. Reaction R00342. No gene is listed for this step.

Ornithine-ammonia cycle (module M00978, partly present):
(1) Ammonia <=> L-Glutamine. ATP + L-Glutamate + Ammonia <=> ADP + Orthophosphate + L-Glutamine (R00253, EC 6.3.1.2). Catalysed by glutamine synthetase: L1F31_02420, glnA (L1F31_09110), glnA (L1F31_09125).
(2) L-Glutamine <=> Carbamoyl phosphate. 2 ATP + L-Glutamine + HCO3- + H2O <=> 2 ADP + Orthophosphate + L-Glutamate + Carbamoyl phosphate (R00575, EC 6.3.5.5). Catalysed by carbamoyl-phosphate synthase large subunit: carB (L1F31_10135), L1F31_17005; carbamoyl-phosphate synthase small subunit: carA (L1F31_10140).
(3) Carbamoyl phosphate <=> L-Citrulline. Carbamoyl phosphate + L-Ornithine <=> Orthophosphate + L-Citrulline (R01398, EC 2.1.3.3). Catalysed by ornithine carbamoyltransferase: argF (L1F31_11290).
(4) L-Citrulline <=> N-(L-Arginino)succinate. ATP + L-Citrulline + L-Aspartate <=> AMP + Diphosphate + N-(L-Arginino)succinate (R01954, EC 6.3.4.5). Catalysed by argininosuccinate synthase: argG (L1F31_16055).
(5) N-(L-Arginino)succinate <=> L-Arginine. N-(L-Arginino)succinate <=> Fumarate + L-Arginine (R01086, EC 4.3.2.1). Catalysed by argininosuccinate lyase: argH (L1F31_11280).
(6) L-Arginine <=> CO2 + Ammonia. Reaction R13308. No gene is listed for this step.

Pantothenate biosynthesis, valine/L-aspartate => pantothenate (module M00119, partly present):
(1) L-Valine <=> 3-Methyl-2-oxobutanoic acid. Reaction R01214 (L1F31_12475), as in step 5 of module M00019.
(2) 3-Methyl-2-oxobutanoic acid <=> 2-Dehydropantoate. 5,10-Methylenetetrahydrofolate + 3-Methyl-2-oxobutanoic acid + H2O <=> Tetrahydrofolate + 2-Dehydropantoate (R01226, EC 2.1.2.11). Catalysed by 3-methyl-2-oxobutanoate hydroxymethyltransferase: panB (L1F31_13750).
(3) 2-Dehydropantoate <=> (R)-Pantoate. (R)-Pantoate + NADP+ <=> 2-Dehydropantoate + NADPH + H+ (R02472, EC 1.1.1.169). Catalysed by 2-dehydropantoate 2-reductase: L1F31_07670.
(4) New starting compound: L-Aspartate <=> beta-Alanine. Reaction R00489. No gene is listed for this step.
(5) (R)-Pantoate + beta-Alanine <=> Pantothenate. ATP + (R)-Pantoate + beta-Alanine <=> AMP + Diphosphate + Pantothenate (R02473, EC 6.3.2.1). Catalysed by pantoate--beta-alanine ligase: panC (L1F31_13745).

Phenylalanine biosynthesis, chorismate => phenylpyruvate => phenylalanine (module M00024, partly present):
(1) Chorismate <=> Prephenate (R01715, EC 5.4.99.5). Catalysed by chorismate mutase: L1F31_08595.
(2) Prephenate <=> Phenylpyruvate. Prephenate <=> Phenylpyruvate + H2O + CO2 (R01373, EC 4.2.1.51). Catalysed by prephenate dehydratase: pheA (L1F31_17125).
(3) Phenylpyruvate <=> L-Phenylalanine. L-Phenylalanine + 2-Oxoglutarate <=> Phenylpyruvate + L-Glutamate (R00694, EC 2.6.1.9). Catalysed by histidinol-phosphate aminotransferase: L1F31_04595, L1F31_11735, L1F31_13190.

Further reactions:
- OPC8-CoA <=> trans-2-Enoyl-OPC8-CoA. OPC8-CoA + FAD <=> trans-2-Enoyl-OPC8-CoA + FADH2 (R07888, EC 1.3.3.6). Catalysed by acyl-CoA oxidase: L1F31_09660.
- 3-Oxo-OPC8-CoA <=> OPC6-CoA. OPC6-CoA + Acetyl-CoA <=> CoA + 3-Oxo-OPC8-CoA (R07891, EC 2.3.1.16). Catalysed by acetyl-CoA acyltransferase: L1F31_11050.
- OPC6-CoA <=> trans-2-Enoyl-OPC6-CoA. OPC6-CoA + FAD <=> trans-2-Enoyl-OPC6-CoA + FADH2 (R07892, EC 1.3.3.6). Catalysed by acyl-CoA oxidase: L1F31_09660.
- 3-Oxo-OPC6-CoA <=> OPC4-CoA. OPC4-CoA + Acetyl-CoA <=> CoA + 3-Oxo-OPC6-CoA (R07895, EC 2.3.1.16). Catalysed by acetyl-CoA acyltransferase: L1F31_11050.
- OPC4-CoA <=> trans-2-Enoyl-OPC4-CoA. OPC4-CoA + FAD <=> trans-2-Enoyl-OPC4-CoA + FADH2 (R07896, EC 1.3.3.6). Catalysed by acyl-CoA oxidase: L1F31_09660.
- 3-Oxo-OPC4-CoA <=> (+)-7-Isojasmonic acid CoA. (+)-7-Isojasmonic acid CoA + Acetyl-CoA <=> CoA + 3-Oxo-OPC4-CoA (R07899, EC 2.3.1.16). Catalysed by acetyl-CoA acyltransferase: L1F31_11050.
- Geranylgeranyl diphosphate <=> Prephytoene diphosphate. 2 Geranylgeranyl diphosphate <=> Diphosphate + Prephytoene diphosphate (R02065, EC 2.5.1.32). Catalysed by 15-cis-phytoene synthase: L1F31_14560.
- Prephytoene diphosphate <=> 15-cis-Phytoene. Prephytoene diphosphate <=> Diphosphate + 15-cis-Phytoene (R04218, EC 2.5.1.32). Catalysed by 15-cis-phytoene synthase: L1F31_14560.
- (S)-3-Hydroxy-3-methylglutaryl-CoA <=> (R)-Mevalonate. (R)-Mevalonate + CoA + 2 NAD+ <=> (S)-3-Hydroxy-3-methylglutaryl-CoA + 2 NADH + 2 H+ (R02081, EC 1.1.1.88). Catalysed by hydroxymethylglutaryl-CoA reductase: L1F31_18050.
- Glycolate + Oxygen <=> Glyoxylate + Hydrogen peroxide (R00475, EC 1.1.3.15). Catalysed by glycolate dehydrogenase FAD-linked subunit: L1F31_00340, L1F31_04600, L1F31_18195; glycolate dehydrogenase FAD-binding subunit: L1F31_11850.
- Hydrogen peroxide <=> Oxygen. 2 Hydrogen peroxide <=> Oxygen + 2 H2O (R00009, EC 1.11.1.6). Catalysed by catalase: L1F31_03925, L1F31_14605.
- Glyoxylate + L-Glutamate <=> 2-Oxoglutarate + Glycine. Glycine + 2-Oxoglutarate <=> Glyoxylate + L-Glutamate (R00372, EC 2.6.1.-). Catalysed by 2-aminoadipate transaminase: L1F31_03460.
- Glycine <=> L-Serine. 5,10-Methylenetetrahydrofolate + Glycine + H2O <=> Tetrahydrofolate + L-Serine (R00945, EC 2.1.2.1). Catalysed by glycine hydroxymethyltransferase: L1F31_00670, L1F31_06160.
- Glycine <=> Ammonia. Glycine + Tetrahydrofolate + NAD+ <=> 5,10-Methylenetetrahydrofolate + Ammonia + CO2 + NADH + H+ (R01221, EC 1.4.1.27). Catalysed by glycine cleavage system P protein (glycine dehydrogenase): gcvP (L1F31_02490); dihydrolipoyl dehydrogenase: lpdA (L1F31_09160); glycine cleavage system T protein (aminomethyltransferase): L1F31_02495; glycine cleavage system H protein: gcvH (L1F31_02500), gcvH (L1F31_10995).
- 2-Methoxy-6-all-trans-polyprenyl-1,4-benzoquinol <=> 5-Methoxy-2-methyl-3-(all-trans-polyprenyl)benzene-1,4-diol. S-Adenosyl-L-methionine + 2-Methoxy-6-all-trans-polyprenyl-1,4-benzoquinol <=> S-Adenosyl-L-homocysteine + 5-Methoxy-2-methyl-3-(all-trans-polyprenyl)benzene-1,4-diol (R09737, EC 2.1.1.201). Catalysed by demethylmenaquinone methyltransferase / 2-methoxy-6-polyprenyl-1,4-benzoquinol methylase: L1F31_05660.
- D-Fructose 6-phosphate <=> D-Mannose 6-phosphate. D-Mannose 6-phosphate <=> D-Fructose 6-phosphate (R00772, EC 5.3.1.8). Catalysed by mannose-6-phosphate isomerase: manA (L1F31_07120).
- D-Mannose 6-phosphate <=> D-Mannose 1-phosphate (R01818, EC 5.4.2.8). Catalysed by phosphomannomutase: manB (L1F31_07170), L1F31_13360.
- D-Mannose 1-phosphate <=> GDP-mannose. GTP + D-Mannose 1-phosphate <=> Diphosphate + GDP-mannose (R00885, EC 2.7.7.13). Catalysed by mannose-1-phosphate guanylyltransferase: L1F31_13100.
- Uroporphyrinogen III <=> Precorrin 2. 2 S-Adenosyl-L-methionine + Uroporphyrinogen III <=> 2 S-Adenosyl-L-homocysteine + Precorrin 2 (R03194, EC 2.1.1.107). Catalysed by uroporphyrin-III C-methyltransferase: cobA (L1F31_02945); uroporphyrinogen III methyltransferase / synthase: L1F31_05565.
- Anthraniloyl-CoA <=> 2-Methylquinolin-4-ol. Anthraniloyl-CoA + 2 Malonyl-CoA <=> 2-Methylquinolin-4-ol + 3 CO2 + 3 CoA (R12049, EC 2.3.1.-). Catalysed by acyl carrier protein: L1F31_08960.
- Indoleglycerol phosphate <=> Indole. Indoleglycerol phosphate <=> Indole + D-Glyceraldehyde 3-phosphate (R02340, EC 4.2.1.20). Catalysed by tryptophan synthase alpha chain: trpA; tryptophan synthase beta chain: trpB.
- L-Methionine <=> S-Adenosyl-L-methionine. Orthophosphate + Diphosphate + S-Adenosyl-L-methionine <=> ATP + L-Methionine + H2O (R00177, EC 2.5.1.6). Catalysed by S-adenosylmethionine synthetase: metK (L1F31_10105).
- Octaketide bicyclic intermediate <=> (S)-Chiral alcohol. Octaketide bicyclic intermediate + NADPH + H+ <=> (S)-Chiral alcohol + NADP+ (R09306, EC 1.1.1.-). Catalysed by ketoreductase RED1: L1F31_14955.
- (S)-Chiral alcohol <=> (S)-Hemiketal (R09307). Catalysed by ketoreductase RED1: L1F31_14955.
- (S)-Hemiketal <=> (S)-DNPA. (S)-Hemiketal <=> (S)-DNPA + H2O (R09308, EC 4.2.1.-). Catalysed by ketoreductase RED1: L1F31_14955.
- L-Aspartate <=> (2S)-2-Nitrobutanedioate. L-Aspartate + 3 NADPH + 3 H+ + 3 Oxygen <=> (2S)-2-Nitrobutanedioate + 3 NADP+ + 4 H2O (R12907, EC 1.14.13.248). Catalysed by L-aspartate N-monooxygenase (nitrosuccinate-forming): L1F31_16255.
- Fe-coproporphyrin III <=> Heme. Fe-coproporphyrin III + 2 Hydrogen peroxide <=> Heme + 2 CO2 + 4 H2O (R11522, EC 1.3.98.5). Catalysed by hydrogen peroxide-dependent heme synthase: L1F31_10645.
- L-Arogenate <=> L-Phenylalanine. L-Arogenate <=> L-Phenylalanine + H2O + CO2 (R00691, EC 4.2.1.51). Catalysed by prephenate dehydratase: pheA.
- 3-Dehydroshikimate <=> 3,4-Dihydroxybenzoate. 3-Dehydroshikimate <=> 3,4-Dihydroxybenzoate + H2O (R01627, EC 4.2.1.118). Catalysed by 3-dehydroshikimate dehydratase: L1F31_15935.
- Cadaverine => N-Hydroxycadaverine. Cadaverine + FADH2 + Oxygen <=> N-Hydroxycadaverine + FAD + H2O (R13598, EC 1.14.13.-). Catalysed by putrescine/cadaverine/1,3-diaminopropane N-hydroxylase: L1F31_13855.
- trans,trans-Farnesyl diphosphate <=> di-trans,poly-cis-Undecaprenyl diphosphate. trans,trans-Farnesyl diphosphate + 8 Isopentenyl diphosphate <=> di-trans,poly-cis-Undecaprenyl diphosphate + 8 Diphosphate (R06447, EC 2.5.1.31). Catalysed by undecaprenyl diphosphate synthase: L1F31_10570.
- Acyl-carrier protein + Malonyl-CoA <=> Malonyl-[acyl-carrier protein]. Malonyl-CoA + Acyl-carrier protein <=> CoA + Malonyl-[acyl-carrier protein] (R01626, EC 2.3.1.39). Catalysed by [acyl-carrier-protein] S-malonyltransferase: L1F31_08970.
- Ultra-long-chain mono-unsaturated trans-2-enoyl-[acyl-carrier protein] <=> Ultra-long-chain mono-unsaturated acyl-[acyl-carrier protein]. Ultra-long-chain mono-unsaturated acyl-[acyl-carrier protein] + NAD+ <=> Ultra-long-chain mono-unsaturated trans-2-enoyl-[acyl-carrier protein] + NADH + H+ (R13269, EC 1.3.1.118). Catalysed by meromycolic acid enoyl-[acyl-carrier protein] reductase: fabI (L1F31_09760).
- Ultra-long-chain di-unsaturated trans-2-enoyl-[acyl-carrier protein] <=> Ultra-long-chain di-unsaturated acyl-[acyl-carrier protein]. Ultra-long-chain di-unsaturated acyl-[acyl-carrier protein] + NAD+ <=> Ultra-long-chain di-unsaturated trans-2-enoyl-[acyl-carrier protein] + NADH + H+ (R13273, EC 1.3.1.118). Catalysed by meromycolic acid enoyl-[acyl-carrier protein] reductase: fabI.
- Acetyl-CoA <=> Malonyl-CoA. ATP + Acetyl-CoA + HCO3- <=> ADP + Orthophosphate + Malonyl-CoA (R00742, EC 6.4.1.2). Catalysed by acetyl-CoA/propionyl-CoA/long-chain acyl-CoA carboxylase, biotin carboxylase, biotin carboxyl carrier protein: L1F31_07350, L1F31_12915.
- Acetaldehyde <=> Acetate. Acetaldehyde + NAD+ + H2O <=> Acetate + NADH + H+ (R00710, EC 1.2.1.3). Catalysed by aldehyde dehydrogenase (NAD+): L1F31_03800, L1F31_06775, L1F31_15285.
- Acetate <=> Acetyl-CoA. ATP + Acetate + CoA <=> AMP + Diphosphate + Acetyl-CoA (R00235, EC 6.2.1.1). Catalysed by acetyl-CoA synthetase: L1F31_01685, acs (L1F31_04075), acs (L1F31_05030), L1F31_18500.
- Propanoyl-CoA + Acetyl-CoA <=> 2-Methylacetoacetyl-CoA. Propanoyl-CoA + Acetyl-CoA <=> CoA + 2-Methylacetoacetyl-CoA (R00927, EC 2.3.1.16). Catalysed by acetyl-CoA acyltransferase: L1F31_11050.
- cis-beta-D-Glucosyl-2-hydroxycinnamate <=> cis-2-Hydroxycinnamate. cis-beta-D-Glucosyl-2-hydroxycinnamate + H2O <=> cis-2-Hydroxycinnamate + D-Glucose (R04998, EC 3.2.1.21). Catalysed by beta-glucosidase: L1F31_08705.
- Acetaldehyde <=> Acetate. Acetaldehyde + NADP+ + H2O <=> Acetate + NADPH + H+ (R00711, EC 1.2.1.-). Catalysed by aldehyde dehydrogenase: L1F31_04675, L1F31_05850.
- Malonyl-CoA <=> Dodecanoyl-[acyl-carrier protein]. Malonyl-CoA + Acetyl-CoA <=> Dodecanoyl-[acyl-carrier protein] (R11671). Catalysed by 3-oxoacyl-[acyl-carrier protein] reductase: L1F31_01065, fabG (L1F31_02455), L1F31_09645, L1F31_09765, L1F31_11055, L1F31_16200, L1F31_17225; [acyl-carrier-protein] S-malonyltransferase: L1F31_08970.
- Pyruvate <=> Phosphoenolpyruvate. ATP + Pyruvate + H2O <=> AMP + Phosphoenolpyruvate + Orthophosphate (R00199, EC 2.7.9.2). Catalysed by pyruvate, water dikinase: L1F31_06745, L1F31_06750.
- Pyruvate <=> Phosphoenolpyruvate. ATP + Pyruvate <=> ADP + Phosphoenolpyruvate (R00200, EC 2.7.1.40). Catalysed by pyruvate kinase: pyk (L1F31_09995).
- Pyruvate <=> Acetyl-CoA. Pyruvate + CoA + NAD+ <=> Acetyl-CoA + CO2 + NADH + H+ (R00209, EC 1.2.1.104). Catalysed by pyruvate dehydrogenase E1 component: L1F31_00500, aceE (L1F31_04565), aceE (L1F31_08980); dihydrolipoyl dehydrogenase: lpdA; pyruvate dehydrogenase E2 component (dihydrolipoyllysine-residue acetyltransferase): sucB (L1F31_09155).
- Oxaloacetate <=> Phosphoenolpyruvate. GTP + Oxaloacetate <=> GDP + Phosphoenolpyruvate + CO2 (R00431, EC 4.1.1.32). Catalysed by phosphoenolpyruvate carboxykinase (GTP): L1F31_16135.
- Oxaloacetate <=> Phosphoenolpyruvate. ITP + Oxaloacetate <=> IDP + Phosphoenolpyruvate + CO2 (R00726, EC 4.1.1.32). Catalysed by phosphoenolpyruvate carboxykinase (GTP): L1F31_16135.
- Sinapyl alcohol <=> Syringyl lignin (R03919, EC 1.11.1.21). Catalysed by catalase-peroxidase: katG (L1F31_05940).
- Dopamine <=> 3,4-Dihydroxyphenylacetaldehyde. Dopamine + H2O + Oxygen <=> 3,4-Dihydroxyphenylacetaldehyde + Ammonia + Hydrogen peroxide (R04300, EC 1.4.3.21). Catalysed by primary-amine oxidase: L1F31_03970.
- L-Tyrosine <=> 3-(4-Hydroxyphenyl)pyruvate. L-Tyrosine + 2-Oxoglutarate <=> 3-(4-Hydroxyphenyl)pyruvate + L-Glutamate (R00734, EC 2.6.1.9). Catalysed by histidinol-phosphate aminotransferase: L1F31_04595, L1F31_11735, L1F31_13190.
- Coniferyl alcohol <=> Guaiacyl lignin (R02596, EC 1.11.1.21). Catalysed by catalase-peroxidase: katG.
- 4-Coumaryl alcohol <=> p-Hydroxyphenyl lignin (R04007, EC 1.11.1.21). Catalysed by catalase-peroxidase: katG.
- Isopentenyl diphosphate + Geranyl diphosphate <=> 2-cis,6-trans-Farnesyl diphosphate. Geranyl diphosphate + Isopentenyl diphosphate <=> 2-cis,6-trans-Farnesyl diphosphate + Diphosphate (R08528, EC 2.5.1.68). Catalysed by short-chain Z-isoprenyl diphosphate synthase: L1F31_07395.
- Dimethylallyl diphosphate <=> tRNA containing 6-isopentenyladenosine. Dimethylallyl diphosphate + tRNA adenine <=> Diphosphate + tRNA containing 6-isopentenyladenosine (R01122, EC 2.5.1.75). Catalysed by tRNA dimethylallyltransferase: miaA (L1F31_11770).
- Dimethylallyl diphosphate <=> 1-Hydroxy-2-methyl-2-butenyl 4-diphosphate. Dimethylallyl diphosphate + 2 Oxidized ferredoxin + H2O <=> 1-Hydroxy-2-methyl-2-butenyl 4-diphosphate + 2 Reduced ferredoxin + 2 H+ (R08210, EC 1.17.7.4). Catalysed by 4-hydroxy-3-methylbut-2-en-1-yl diphosphate reductase: L1F31_07435.
- Menaquinone <=> Menaquinol. Menaquinone + H+ + NADH <=> Menaquinol + NAD+ (R02964, EC 1.6.5.2). Catalysed by NAD(P)H dehydrogenase (quinone): L1F31_00970; NAD(P)H dehydrogenase (quinone): L1F31_02665.
- Phylloquinol <=> Phylloquinone. Phylloquinone + NADH + H+ <=> Phylloquinol + NAD+ (R03816, EC 1.6.5.2). Catalysed by NAD(P)H dehydrogenase (quinone): L1F31_00970; NAD(P)H dehydrogenase (quinone): L1F31_02665.
- L-Valine <=> 3-Methyl-2-oxobutanoic acid. L-Valine + Pyruvate <=> 3-Methyl-2-oxobutanoic acid + L-Alanine (R01215, EC 2.6.1.66). Catalysed by alanine-synthesizing transaminase: L1F31_18040.
- 2-Oxoglutarate <=> Succinyl-CoA. 2-Oxoglutarate + CoA + NAD+ <=> Succinyl-CoA + CO2 + NADH + H+ (R08549, EC 1.2.1.105). Catalysed by dihydrolipoyl dehydrogenase: lpdA; multifunctional 2-oxoglutarate metabolism enzyme: L1F31_08235.
- L-Glutamate <=> 2-Oxoglutarate. 2 L-Glutamate + NADP+ <=> L-Glutamine + 2-Oxoglutarate + NADPH + H+ (R00114, EC 1.4.1.13). Catalysed by glutamate synthase (NADPH) large chain: gltB (L1F31_10005); glutamate synthase (NADPH) small chain: L1F31_10000.
- L-Glutamate <=> L-Glutamyl 5-phosphate. ATP + L-Glutamate <=> ADP + L-Glutamyl 5-phosphate (R00239, EC 2.7.2.11). Catalysed by glutamate 5-kinase: proB (L1F31_08615).
- L-Glutamate <=> N-Acetyl-L-glutamate. Acetyl-CoA + L-Glutamate <=> CoA + N-Acetyl-L-glutamate (R00259, EC 2.3.1.1). Catalysed by amino-acid N-acetyltransferase: L1F31_05355; glutamate N-acetyltransferase / amino-acid N-acetyltransferase: argJ (L1F31_11305); N-acetylglutamate synthase: L1F31_07995.
- N-Acetyl-L-glutamate <=> N-Acetyl-L-glutamate 5-phosphate. ATP + N-Acetyl-L-glutamate <=> ADP + N-Acetyl-L-glutamate 5-phosphate (R02649, EC 2.7.2.8). Catalysed by acetylglutamate kinase: argB (L1F31_11300).
- L-Glutamate + L-Aspartate 4-semialdehyde <=> 2-Oxoglutarate + L-2,4-Diaminobutanoate (R06977, EC 2.6.1.76). Catalysed by diaminobutyrate-2-oxoglutarate transaminase: ectB (L1F31_02515).
- Links L-2,4-Diaminobutanoate and 1,3-Diaminopropane. L-2,4-Diaminobutanoate <=> 1,3-Diaminopropane + CO2 (R07650, EC 4.1.1.86). Catalysed by L-2,4-diaminobutyrate decarboxylase: L1F31_13860.
- Uroporphyrinogen I <=> Coproporphyrinogen I. Uroporphyrinogen I <=> Coproporphyrinogen I + 4 CO2 (R04972, EC 4.1.1.37). Catalysed by uroporphyrinogen decarboxylase: hemE.
- Coproporphyrinogen III <=> Coproporphyrin III. Coproporphyrinogen III + 3 Oxygen <=> Coproporphyrin III + 3 Hydrogen peroxide (R04178, EC 1.3.3.15). Catalysed by protoporphyrinogen/coproporphyrinogen III oxidase: hemG.
- Heme <=> Heme O. Heme + H2O + trans,trans-Farnesyl diphosphate <=> Heme O + Diphosphate (R07411, EC 2.5.1.141). Catalysed by heme o synthase: L1F31_09855.
- Heme O <=> Heme A. Heme O + H2O + 2 Acceptor <=> Heme A + 2 Reduced acceptor (R07412, EC 1.17.99.9). Catalysed by heme a synthase: L1F31_09845.
- Heme <=> Biliverdin. Heme + 6 Reduced ferredoxin + 3 Oxygen + 6 H+ <=> Biliverdin + Fe2+ + CO + 6 Oxidized ferredoxin + 3 H2O (R11579, EC 1.14.15.20). Catalysed by heme oxygenase (biliverdin-producing, ferredoxin): L1F31_13550.
- 3-Phospho-D-glycerate <=> 3-Phospho-D-glyceroyl phosphate. ATP + 3-Phospho-D-glycerate <=> ADP + 3-Phospho-D-glyceroyl phosphate (R01512, EC 2.7.2.3). Catalysed by phosphoglycerate kinase: L1F31_09890.
- 3-Phospho-D-glycerate <=> 3-Phosphonooxypyruvate. 3-Phospho-D-glycerate + NAD+ <=> 3-Phosphonooxypyruvate + NADH + H+ (R01513, EC 1.1.1.95). Catalysed by D-3-phosphoglycerate dehydrogenase / 2-oxoglutarate reductase: serA (L1F31_12495).
- L-Serine <=> Pyruvate. L-Serine <=> Pyruvate + Ammonia (R00220, EC 4.3.1.17, 4.3.1.19). Catalysed by L-serine dehydratase: L1F31_00695, L1F31_02505; threonine dehydratase: L1F31_00730, ilvA (L1F31_16305).
- L-Serine <=> O-Phospho-L-serine. O-Phospho-L-serine + H2O <=> L-Serine + Orthophosphate (R00582, EC 3.1.3.3). Catalysed by phosphoserine phosphatase: serB (L1F31_09750).
- O-Phospho-L-serine <=> 3-Phosphonooxypyruvate. O-Phospho-L-serine + 2-Oxoglutarate <=> 3-Phosphonooxypyruvate + L-Glutamate (R04173, EC 2.6.1.52). Catalysed by phosphoserine aminotransferase: serC (L1F31_15140).
- 2-(2'-Methylthio)ethylmalic acid <=> 3-(2'-Methylthio)ethylmalic acid (R08620, EC 4.2.1.170). Catalysed by 3-isopropylmalate/(R)-2-methylmalate dehydratase large subunit: leuC.
- 2-Oxo-5-methylthiopentanoic acid <=> Homomethionine. 2-Oxo-5-methylthiopentanoic acid + L-Amino acid <=> Homomethionine + 2-Oxo acid (R08622, EC 2.6.1.-). Catalysed by branched-chain amino acid aminotransferase: L1F31_12475.
- L-Homocysteine <=> L-Methionine. Betaine + L-Homocysteine <=> N,N-Dimethylglycine + L-Methionine (R02821, EC 2.1.1.5). Catalysed by betaine-homocysteine S-methyltransferase: L1F31_13415.
- L-Homocysteine <=> L-Methionine. 5-Methyltetrahydropteroyltri-L-glutamate + L-Homocysteine <=> Tetrahydropteroyltri-L-glutamate + L-Methionine (R04405, EC 2.1.1.14). Catalysed by 5-methyltetrahydropteroyltriglutamate--homocysteine methyltransferase: L1F31_03635, metE (L1F31_05710).
- L-Homocysteine <=> L-Methionine. S-Methyl-L-methionine + L-Homocysteine <=> 2 L-Methionine (R11063, EC 2.1.1.10). Catalysed by homocysteine S-methyltransferase: mmuM (L1F31_04610).
- D-Glycerate <=> 2-Phospho-D-glycerate. D-Glycerate + ATP <=> 2-Phospho-D-glycerate + ADP (R08572, EC 2.7.1.165). Catalysed by glycerate 2-kinase: L1F31_04545.
- 2-Phospho-D-glycerate <=> Phosphoenolpyruvate. 2-Phospho-D-glycerate <=> Phosphoenolpyruvate + H2O (R00658, EC 4.2.1.11). Catalysed by enolase 1/2/3: eno (L1F31_06430).
- 2-Phospho-D-glycerate <=> 3-Phospho-D-glycerate (R01518, EC 5.4.2.11). Catalysed by 2,3-bisphosphoglycerate-dependent phosphoglycerate mutase: L1F31_15515.
- Ammonia <=> Carbamoyl phosphate. ATP + Ammonia + HCO3- <=> ADP + Carbamoyl phosphate + H2O (R00150, EC 2.7.2.2). Catalysed by carbamate kinase: L1F31_18000.
- Ammonia <=> L-Glutamine. L-Glutamine + H2O <=> L-Glutamate + Ammonia (R00256, EC 3.5.1.2, 6.3.5.5). Catalysed by glutaminase: glsA (L1F31_02810), L1F31_12760; carbamoyl-phosphate synthase large subunit: carB, L1F31_17005; carbamoyl-phosphate synthase small subunit: carA; phosphoribosylformylglycinamidine synthase subunit PurQ / glutaminase: purQ (L1F31_03740).
- L-Proline <=> (S)-1-Pyrroline-5-carboxylate. L-Proline + NAD+ <=> (S)-1-Pyrroline-5-carboxylate + NADH + H+ (R01248, EC 1.5.1.2). Catalysed by pyrroline-5-carboxylate reductase: proC (L1F31_05495), L1F31_14060.
- L-Proline <=> (S)-1-Pyrroline-5-carboxylate. L-Proline + NADP+ <=> (S)-1-Pyrroline-5-carboxylate + NADPH + H+ (R01251, EC 1.5.1.2). Catalysed by pyrroline-5-carboxylate reductase: proC, L1F31_14060.
- L-Proline <=> (S)-1-Pyrroline-5-carboxylate. L-Proline + Quinone <=> (S)-1-Pyrroline-5-carboxylate + Hydroquinone (R01253, EC 1.5.5.2). Catalysed by RHH-type transcriptional regulator, proline utilization regulon repressor / proline dehydrogenase / delta 1-pyrroline-5-carboxylate dehydrogenase: L1F31_04360.
- ATP + Glycerol <=> ADP + sn-Glycerol 3-phosphate (R00847, EC 2.7.1.30). Catalysed by glycerol kinase: glpK (L1F31_05485).
- Links sn-Glycerol 3-phosphate and Glycerol. sn-Glycerol 3-phosphate + H2O <=> Glycerol + Orthophosphate (R00841, EC 3.1.3.21). Catalysed by glycerol-1-phosphatase: L1F31_11195.
- Links D-Glyceraldehyde and D-Glycerate. D-Glyceraldehyde + NAD+ + H2O <=> D-Glycerate + NADH + H+ (R01752, EC 1.2.1.3). Catalysed by aldehyde dehydrogenase (NAD+): L1F31_03800, L1F31_06775, L1F31_15285.
- Phosphatidate <=> CDP-diacylglycerol. CTP + Phosphatidate <=> Diphosphate + CDP-diacylglycerol (R01799, EC 2.7.7.41). Catalysed by phosphatidate cytidylyltransferase: L1F31_12090.
- Phosphatidate <=> 1-Acyl-sn-glycerol 3-phosphate. Phosphatidate + CoA <=> 1-Acyl-sn-glycerol 3-phosphate + Acyl-CoA (R02241, EC 2.3.1.51). Catalysed by 1-acyl-sn-glycerol-3-phosphate acyltransferase: L1F31_09280.
- ADP <=> ATP. ATP + NDP <=> ADP + Nucleoside triphosphate (R00331, EC 2.7.4.6). Catalysed by nucleoside-diphosphate kinase: ndk (L1F31_08570).
- L-Glutamate 5-semialdehyde <=> L-Glutamyl 5-phosphate. L-Glutamate 5-semialdehyde + Orthophosphate + NADP+ <=> L-Glutamyl 5-phosphate + NADPH + H+ (R03313, EC 1.2.1.41). Catalysed by glutamate-5-semialdehyde dehydrogenase: L1F31_08620.
- N-Acetyl-L-glutamate 5-semialdehyde <=> N-Acetyl-L-glutamate 5-phosphate. N-Acetyl-L-glutamate 5-semialdehyde + Orthophosphate + NADP+ <=> N-Acetyl-L-glutamate 5-phosphate + NADPH + H+ (R03443, EC 1.2.1.38). Catalysed by N-acetyl-gamma-glutamyl-phosphate reductase: argC (L1F31_11310).
- N-Methylputrescine <=> 1-Methylpyrrolinium. N-Methylputrescine + Oxygen + H+ <=> 1-Methylpyrrolinium + Hydrogen peroxide + Ammonia (R04027, EC 1.4.3.21). Catalysed by primary-amine oxidase: L1F31_03970.
- S-Adenosylmethioninamine + Putrescine <=> Spermidine. S-Adenosylmethioninamine + Putrescine <=> 5'-Methylthioadenosine + Spermidine (R01920, EC 2.5.1.16). Catalysed by spermidine synthase: L1F31_04905.
- sn-Glycerol 3-phosphate <=> Glycerone phosphate. sn-Glycerol 3-phosphate + NAD+ <=> Glycerone phosphate + NADH + H+ (R00842, EC 1.1.1.94). Catalysed by glycerol-3-phosphate dehydrogenase (NAD(P)+): L1F31_12325.
